ethylene glycol biosynthesis (engineered) in an organism or community that the file does not name
Subsystem of Leptolyngbya_sp.O-77 (paromita98/RECONSTRUCTION-OF-GENOME-SCALE-METABOLIC-MODEL), a genome-scale metabolic model of an organism or community that the file does not name. It holds 5 reactions and 2 genes.

- NADP + Ethanol <-> H+ + NADPH + Acetaldehyde in the cytosol. Ethanol:NADP+ oxidoreductase (EC 1.1.1.2), encoded by NZ_AP017367_1_4647411_4644808.
- NADP + Glycerol <-> H+ + NADPH + D-Glyceraldehyde in the cytosol. Glycerol:NADP+ oxidoreductase (EC 1.1.1.2), encoded by NZ_AP017367_1_4647411_4644808.
- D-Xylonate -> H2O + 2-Dehydro-3-deoxy-D-xylonate in the cytosol. D-Xylonate hydro-lyase (EC 4.2.1.82), encoded by NZ_AP017367_1_753655_751985.
- NADP + Tryptophol <-> H+ + NADPH + Indoleacetaldehyde in the cytosol. indole-3-ethanol:NADP+ oxidoreductase (EC 1.1.1.2), encoded by NZ_AP017367_1_4647411_4644808.
- NADP + 6-Hydroxyhexanoate <-> H+ + NADPH + 6-Oxohexanoate in the cytosol. 6-Hydroxyhexanoate:NADP+ oxidoreductase (EC 1.1.1.2), encoded by NZ_AP017367_1_4647411_4644808.

Genes: NZ_AP017367_1_4647411_4644808, NZ_AP017367_1_753655_751985